Glyoxylate and dicarboxylate metabolism in Agathobacter rectalis ATCC 33656
Subsystem of 515619.6 (emmamglass/Bacterial_Pathogens_GENRE_Database), a genome-scale metabolic model of Agathobacter rectalis ATCC 33656. It holds 8 reactions and 12 genes.
The model file names no subsystems; reactions are grouped by the subsystem or pathway that their identifiers have in BiGG, VMH, KEGG or MetaCyc, so a group may be only a fragment of its pathway.
Identifiers like rsa:RSal33209_0845 are KEGG genes, often of other species, which seem to stand in for this genome's matching genes.

1. CAT (rxn31381_c), EC 1.11.1.21, 1.11.1.6
   2 H2O2 → 2 H2O + O2  (cytosol)
   Genes: rsa:RSal33209_0845

2. Phosphoglycolate Phosphatase, Glyoxysomal (rxn35247_c), EC 3.1.3.18
   2-Phosphoglycolate + H2O → Phosphate + Glycolate  (cytosol)
   Genes: lwi:UE46_00685 or ere:EUBREC_0355 or ere:EUBREC_2276 or ere:EUBREC_1128

3. Glycolate dehydrogenase (NAD) (rxn34300_c), EC 1.1.1.26, 1.1.1.29, 1.1.99.14
   NAD + Glycolate ⇌ Glyoxalate + NADH + H+  (cytosol)
   Genes: ere:EUBREC_0353

4. (R,R)-Tartrate Hydro-Lyase (Oxaloacetate-Forming) (rxn00245_c), EC 4.2.1.32
   Tartrate → H2O + Oxaloacetate  (cytosol)
   Genes: ere:EUBREC_3081 or ere:EUBREC_3080

5. Hydroxypyruvate Aldose-Ketose-Isomerase (rxn01015_c), EC 5.3.1.22
   Hydroxypyruvate ⇌ Tartronate semialdehyde  (cytosol)
   Genes: nga:Ngar_c07090

6. 1,2-Ethanediol:Nad+ Oxidoreductase (rxn01305_c), EC 1.1.1.77
   1,2-Ethanediol + NAD ⇌ NADH + H+ + Glycolaldehyde  (cytosol)
   Genes: ere:EUBREC_1091

7. Formyltetrahydrofolate Hydrolase (rxn32194_c), EC 3.5.1.10
   H2O + 10-Formyltetrahydrofolate ⇌ Formate + H+ + Tetrahydrofolate  (cytosol)
   Genes: hje:HacjB3_04890

8. Nad+ Oxidoreductase (rxn33328_c), EC 1.17.1.9, 1.2.1.2
   NAD + Formate → NADH + CO2  (cytosol)
   Genes: mff:MFFC18_30690

Genes: rsa:RSal33209_0845, lwi:UE46_00685, ere:EUBREC_0355, ere:EUBREC_2276, ere:EUBREC_1128, ere:EUBREC_3081, ere:EUBREC_3080, mff:MFFC18_30690, nga:Ngar_c07090, ere:EUBREC_0353, ere:EUBREC_1091, hje:HacjB3_04890